2_gapfilling_blastp (AuReMe/MeneVal): S-adenosyl-L-methionine salvage I
Organism: an organism or community that the file does not name
4 reactions and 6 genes.

1. MTA/SAH nucleosidase (ADENOSYLHOMOCYSTEINE-NUCLEOSIDASE-RXN)
   S-adenosyl-L-homocysteine + H2O => S-ribosyl-L-homocysteine + adenine  (cytosol)
   Genes: c0195

2. S-(5-deoxy-D-ribos-5-yl)-L-homocysteine homocysteine-lyase (RIBOSYLHOMOCYSTEINASE-RXN)
   S-ribosyl-L-homocysteine => L-homocysteine + autoinducer 2  (cytosol)
   Genes: c3244

3. 5-methyltetrahydropteroyltriglutamate-- homocysteine methyltransferase (HOMOCYSMET-RXN)
   5-methyltetrahydropteroyl tri-L-glutamate + L-homocysteine => tetrahydropteroyl tri-L-glutamate + L-methionine  (cytosol)
   Genes: (c4751) or (c4976)

4. S-adenosylmethionine synthetase (S-ADENMETSYN-RXN)
   ATP + H2O + L-methionine => S-adenosyl-L-methionine + phosphate + diphosphate  (cytosol)
   Genes: c3528 and c4547

Genes: c0195, c4751, c4976, c3244, c3528, c4547